Reactions with no subsystem in Homo sapiens (part 2 of 5)
Subsystem of ecModel (SysBioChalmers/EnzymeConstrained_humanModels), a genome-scale metabolic model of Homo sapiens. It holds 1927 reactions and 1927 genes.

- => prot_P10746 in the extracellular. prot_P10746_exchange, encoded by UROS.
- => prot_P10768 in the extracellular. prot_P10768_exchange, encoded by ESD.
- => prot_P11086 in the extracellular. prot_P11086_exchange, encoded by PNMT.
- => prot_P11117 in the extracellular. prot_P11117_exchange, encoded by ACP2.
- => prot_P11172 in the extracellular. prot_P11172_exchange, encoded by UMPS.
- => prot_P11177 in the extracellular. prot_P11177_exchange, encoded by PDHB.
- => prot_P11182 in the extracellular. prot_P11182_exchange, encoded by DBT.
- => prot_P11216 in the extracellular. prot_P11216_exchange, encoded by PYGB.
- => prot_P11274 in the extracellular. prot_P11274_exchange, encoded by BCR.
- => prot_P11309 in the extracellular. prot_P11309_exchange, encoded by PIM1.
- => prot_P11310 in the extracellular. prot_P11310_exchange, encoded by ACADM.
- => prot_P11413 in the extracellular. prot_P11413_exchange, encoded by G6PD.
- => prot_P11498 in the extracellular. prot_P11498_exchange, encoded by PC.
- => prot_P11586 in the extracellular. prot_P11586_exchange, encoded by MTHFD1.
- => prot_P11712 in the extracellular. prot_P11712_exchange, encoded by CYP2C9.
- => prot_P11766 in the extracellular. prot_P11766_exchange, encoded by ADH5.
- => prot_P11801 in the extracellular. prot_P11801_exchange, encoded by PSKH1.
- => prot_P11802 in the extracellular. prot_P11802_exchange, encoded by CDK4.
- => prot_P11908 in the extracellular. prot_P11908_exchange, encoded by PRPS2.
- => prot_P11926 in the extracellular. prot_P11926_exchange, encoded by ODC1.
- => prot_P12074 in the extracellular. prot_P12074_exchange, encoded by COX6A1.
- => prot_P12081 in the extracellular. prot_P12081_exchange, encoded by HARS1.
- => prot_P12268 in the extracellular. prot_P12268_exchange, encoded by IMPDH2.
- => prot_P12277 in the extracellular. prot_P12277_exchange, encoded by CKB.
- => prot_P12532 in the extracellular. prot_P12532_exchange, encoded by CKMT1A.
- => prot_P12694 in the extracellular. prot_P12694_exchange, encoded by BCKDHA.
- => prot_P12931 in the extracellular. prot_P12931_exchange, encoded by SRC.
- => prot_P12955 in the extracellular. prot_P12955_exchange, encoded by PEPD.
- => prot_P13073 in the extracellular. prot_P13073_exchange, encoded by COX4I1.
- => prot_P13196 in the extracellular. prot_P13196_exchange, encoded by ALAS1.
- => prot_P13497 in the extracellular. prot_P13497_exchange, encoded by BMP1.
- => prot_P13639 in the extracellular. prot_P13639_exchange, encoded by EEF2.
- => prot_P13674 in the extracellular. prot_P13674_exchange, encoded by P4HA1.
- => prot_P13716 in the extracellular. prot_P13716_exchange, encoded by ALAD.
- => prot_P13804 in the extracellular. prot_P13804_exchange, encoded by ETFA.
- => prot_P13807 in the extracellular. prot_P13807_exchange, encoded by GYS1.
- => prot_P13861 in the extracellular. prot_P13861_exchange, encoded by PRKAR2A.
- => prot_P13929 in the extracellular. prot_P13929_exchange, encoded by ENO3.
- => prot_P13995 in the extracellular. prot_P13995_exchange, encoded by MTHFD2.
- => prot_P14060 in the extracellular. prot_P14060_exchange, encoded by HSD3B1.
- => prot_P14091 in the extracellular. prot_P14091_exchange, encoded by CTSE.
- => prot_P14314 in the extracellular. prot_P14314_exchange, encoded by PRKCSH.
- => prot_P14324 in the extracellular. prot_P14324_exchange, encoded by FDPS.
- => prot_P14550 in the extracellular. prot_P14550_exchange, encoded by AKR1A1.
- => prot_P14555 in the extracellular. prot_P14555_exchange, encoded by PLA2G2A.
- => prot_P14618 in the extracellular. prot_P14618_exchange, encoded by PKM.
- => prot_P14621 in the extracellular. prot_P14621_exchange, encoded by ACYP2.
- => prot_P14854 in the extracellular. prot_P14854_exchange, encoded by COX6B1.
- => prot_P14868 in the extracellular. prot_P14868_exchange, encoded by DARS1.
- => prot_P14902 in the extracellular. prot_P14902_exchange, encoded by IDO1.
- => prot_P14927 in the extracellular. prot_P14927_exchange, encoded by UQCRB.
- => prot_P15056 in the extracellular. prot_P15056_exchange, encoded by BRAF.
- => prot_P15104 in the extracellular. prot_P15104_exchange, encoded by GLUL.
- => prot_P15121 in the extracellular. prot_P15121_exchange, encoded by AKR1B1.
- => prot_P15289 in the extracellular. prot_P15289_exchange, encoded by ARSA.
- => prot_P15291 in the extracellular. prot_P15291_exchange, encoded by B4GALT1.
- => prot_P15309 in the extracellular. prot_P15309_exchange, encoded by ACP3.
- => prot_P15313 in the extracellular. prot_P15313_exchange, encoded by ATP6V1B1.
- => prot_P15428 in the extracellular. prot_P15428_exchange, encoded by HPGD.
- => prot_P15531 in the extracellular. prot_P15531_exchange, encoded by NME1.
- => prot_P15559 in the extracellular. prot_P15559_exchange, encoded by NQO1.
- => prot_P15586 in the extracellular. prot_P15586_exchange, encoded by GNS.
- => prot_P15735 in the extracellular. prot_P15735_exchange, encoded by PHKG2.
- => prot_P15848 in the extracellular. prot_P15848_exchange, encoded by ARSB.
- => prot_P15907 in the extracellular. prot_P15907_exchange, encoded by ST6GAL1.
- => prot_P15954 in the extracellular. prot_P15954_exchange, encoded by COX7C.
- => prot_P16050 in the extracellular. prot_P16050_exchange, encoded by ALOX15.
- => prot_P16152 in the extracellular. prot_P16152_exchange, encoded by CBR1.
- => prot_P16219 in the extracellular. prot_P16219_exchange, encoded by ACADS.
- => prot_P16278 in the extracellular. prot_P16278_exchange, encoded by GLB1.
- => prot_P16298 in the extracellular. prot_P16298_exchange, encoded by PPP3CB.
- => prot_P16444 in the extracellular. prot_P16444_exchange, encoded by DPEP1.
- => prot_P16591 in the extracellular. prot_P16591_exchange, encoded by FER.
- => prot_P16615 in the extracellular. prot_P16615_exchange, encoded by ATP2A2.
- => prot_P16662 in the extracellular. prot_P16662_exchange, encoded by UGT2B7.
- => prot_P16930 in the extracellular. prot_P16930_exchange, encoded by FAH.
- => prot_P17050 in the extracellular. prot_P17050_exchange, encoded by NAGA.
- => prot_P17174 in the extracellular. prot_P17174_exchange, encoded by GOT1.
- => prot_P17252 in the extracellular. prot_P17252_exchange, encoded by PRKCA.
- => prot_P17568 in the extracellular. prot_P17568_exchange, encoded by NDUFB7.
- => prot_P17612 in the extracellular. prot_P17612_exchange, encoded by PRKACA.
- => prot_P17706 in the extracellular. prot_P17706_exchange, encoded by PTPN2.
- => prot_P17707 in the extracellular. prot_P17707_exchange, encoded by AMD1.
- => prot_P17752 in the extracellular. prot_P17752_exchange, encoded by TPH1.
- => prot_P17812 in the extracellular. prot_P17812_exchange, encoded by CTPS1.
- => prot_P17858 in the extracellular. prot_P17858_exchange, encoded by PFKL.
- => prot_P17900 in the extracellular. prot_P17900_exchange, encoded by GM2A.
- => prot_P18031 in the extracellular. prot_P18031_exchange, encoded by PTPN1.
- => prot_P18054 in the extracellular. prot_P18054_exchange, encoded by ALOX12.
- => prot_P18283 in the extracellular. prot_P18283_exchange, encoded by GPX2.
- => prot_P18405 in the extracellular. prot_P18405_exchange, encoded by SRD5A1.
- => prot_P18433 in the extracellular. prot_P18433_exchange, encoded by PTPRA.
- => prot_P18669 in the extracellular. prot_P18669_exchange, encoded by PGAM1.
- => prot_P18827 in the extracellular. prot_P18827_exchange, encoded by SDC1.
- => prot_P18859 in the extracellular. prot_P18859_exchange, encoded by ATP5PF.
- => prot_P19174 in the extracellular. prot_P19174_exchange, encoded by PLCG1.
- => prot_P19224 in the extracellular. prot_P19224_exchange, encoded by UGT1A6.
- => prot_P19367 in the extracellular. prot_P19367_exchange, encoded by HK1.
- => prot_P19387 in the extracellular. prot_P19387_exchange, encoded by POLR2C.
- => prot_P19388 in the extracellular. prot_P19388_exchange, encoded by POLR2E.
- => prot_P19404 in the extracellular. prot_P19404_exchange, encoded by NDUFV2.
- => prot_P19440 in the extracellular. prot_P19440_exchange, encoded by GGT1.
- => prot_P19525 in the extracellular. prot_P19525_exchange, encoded by EIF2AK2.
- => prot_P19526 in the extracellular. prot_P19526_exchange, encoded by FUT1.
- => prot_P19623 in the extracellular. prot_P19623_exchange, encoded by SRM.
- => prot_P19784 in the extracellular. prot_P19784_exchange, encoded by CSNK2A2.
- => prot_P19801 in the extracellular. prot_P19801_exchange, encoded by AOC1.
- => prot_P19961 in the extracellular. prot_P19961_exchange, encoded by AMY2B.
- => prot_P20020 in the extracellular. prot_P20020_exchange, encoded by ATP2B1.
- => prot_P20594 in the extracellular. prot_P20594_exchange, encoded by NPR2.
- => prot_P20674 in the extracellular. prot_P20674_exchange, encoded by COX5A.
- => prot_P20711 in the extracellular. prot_P20711_exchange, encoded by DDC.
- => prot_P20813 in the extracellular. prot_P20813_exchange, encoded by CYP2B6.
- => prot_P20815 in the extracellular. prot_P20815_exchange, encoded by CYP3A5.
- => prot_P20839 in the extracellular. prot_P20839_exchange, encoded by IMPDH1.
- => prot_P20933 in the extracellular. prot_P20933_exchange, encoded by AGA.
- => prot_P21127 in the extracellular. prot_P21127_exchange, encoded by CDK11B.
- => prot_P21217 in the extracellular. prot_P21217_exchange, encoded by FUT3.
- => prot_P21281 in the extracellular. prot_P21281_exchange, encoded by ATP6V1B2.
- => prot_P21283 in the extracellular. prot_P21283_exchange, encoded by ATP6V1C1.
- => prot_P21397 in the extracellular. prot_P21397_exchange, encoded by MAOA.
- => prot_P21399 in the extracellular. prot_P21399_exchange, encoded by ACO1.
- => prot_P21549 in the extracellular. prot_P21549_exchange, encoded by AGXT.
- => prot_P21589 in the extracellular. prot_P21589_exchange, encoded by NT5E.
- => prot_P21673 in the extracellular. prot_P21673_exchange, encoded by SAT1.
- => prot_P21675 in the extracellular. prot_P21675_exchange, encoded by TAF1.
- => prot_P21695 in the extracellular. prot_P21695_exchange, encoded by GPD1.
- => prot_P21802 in the extracellular. prot_P21802_exchange, encoded by FGFR2.
- => prot_P21860 in the extracellular. prot_P21860_exchange, encoded by ERBB3.
- => prot_P21912 in the extracellular. prot_P21912_exchange, encoded by SDHB.
- => prot_P21953 in the extracellular. prot_P21953_exchange, encoded by BCKDHB.
- => prot_P21964 in the extracellular. prot_P21964_exchange, encoded by COMT.
- => prot_P22033 in the extracellular. prot_P22033_exchange, encoded by MMUT.
- => prot_P22083 in the extracellular. prot_P22083_exchange, encoded by FUT4.
- => prot_P22102 in the extracellular. prot_P22102_exchange, encoded by GART.
- => prot_P22234 in the extracellular. prot_P22234_exchange, encoded by PAICS.
- => prot_P22304 in the extracellular. prot_P22304_exchange, encoded by IDS.
- => prot_P22307 in the extracellular. prot_P22307_exchange, encoded by SCP2.
- => prot_P22309 in the extracellular. prot_P22309_exchange, encoded by UGT1A1.
- => prot_P22310 in the extracellular. prot_P22310_exchange, encoded by UGT1A4.
- => prot_P22352 in the extracellular. prot_P22352_exchange, encoded by GPX3.
- => prot_P22392 in the extracellular. prot_P22392_exchange, encoded by NME2.
- => prot_P22455 in the extracellular. prot_P22455_exchange, encoded by FGFR4.
- => prot_P22607 in the extracellular. prot_P22607_exchange, encoded by FGFR3.
- => prot_P22680 in the extracellular. prot_P22680_exchange, encoded by CYP7A1.
- => prot_P22694 in the extracellular. prot_P22694_exchange, encoded by PRKACB.
- => prot_P22695 in the extracellular. prot_P22695_exchange, encoded by UQCRC2.
- => prot_P22760 in the extracellular. prot_P22760_exchange, encoded by AADAC.
- => prot_P22830 in the extracellular. prot_P22830_exchange, encoded by FECH.
- => prot_P23219 in the extracellular. prot_P23219_exchange, encoded by PTGS1.
- => prot_P23368 in the extracellular. prot_P23368_exchange, encoded by ME2.
- => prot_P23378 in the extracellular. prot_P23378_exchange, encoded by GLDC.
- => prot_P23381 in the extracellular. prot_P23381_exchange, encoded by WARS1.
- => prot_P23434 in the extracellular. prot_P23434_exchange, encoded by GCSH.
- => prot_P23443 in the extracellular. prot_P23443_exchange, encoded by RPS6KB1.
- => prot_P23458 in the extracellular. prot_P23458_exchange, encoded by JAK1.
- => prot_P23467 in the extracellular. prot_P23467_exchange, encoded by PTPRB.
- => prot_P23526 in the extracellular. prot_P23526_exchange, encoded by AHCY.
- => prot_P23634 in the extracellular. prot_P23634_exchange, encoded by ATP2B4.
- => prot_P23677 in the extracellular. prot_P23677_exchange, encoded by ITPKA.
- => prot_P23743 in the extracellular. prot_P23743_exchange, encoded by DGKA.
- => prot_P23786 in the extracellular. prot_P23786_exchange, encoded by CPT2.
- => prot_P23919 in the extracellular. prot_P23919_exchange, encoded by DTYMK.
- => prot_P23921 in the extracellular. prot_P23921_exchange, encoded by RRM1.
- => prot_P24298 in the extracellular. prot_P24298_exchange, encoded by GPT.
- => prot_P24311 in the extracellular. prot_P24311_exchange, encoded by COX7B.
- => prot_P24539 in the extracellular. prot_P24539_exchange, encoded by ATP5PB.
- => prot_P24557 in the extracellular. prot_P24557_exchange, encoded by TBXAS1.
- => prot_P24666 in the extracellular. prot_P24666_exchange, encoded by ACP1.
- => prot_P24723 in the extracellular. prot_P24723_exchange, encoded by PRKCH.
- => prot_P24752 in the extracellular. prot_P24752_exchange, encoded by ACAT1.
- => prot_P24928 in the extracellular. prot_P24928_exchange, encoded by ENSG00000181222.
- => prot_P24941 in the extracellular. prot_P24941_exchange, encoded by CDK2.
- => prot_P25325 in the extracellular. prot_P25325_exchange, encoded by MPST.
- => prot_P25445 in the extracellular. prot_P25445_exchange, encoded by FAS.
- => prot_P25705 in the extracellular. prot_P25705_exchange, encoded by ATP5F1A.
- => prot_P25774 in the extracellular. prot_P25774_exchange, encoded by CTSS.
- => prot_P26045 in the extracellular. prot_P26045_exchange, encoded by PTPN3.
- => prot_P26358 in the extracellular. prot_P26358_exchange, encoded by DNMT1.
- => prot_P26440 in the extracellular. prot_P26440_exchange, encoded by IVD.
- => prot_P26572 in the extracellular. prot_P26572_exchange, encoded by MGAT1.
- => prot_P26639 in the extracellular. prot_P26639_exchange, encoded by TARS1.
- => prot_P26640 in the extracellular. prot_P26640_exchange, encoded by VARS1.
- => prot_P27037 in the extracellular. prot_P27037_exchange, encoded by ACVR2A.
- => prot_P27144 in the extracellular. prot_P27144_exchange, encoded by AK4.
- => prot_P27338 in the extracellular. prot_P27338_exchange, encoded by MAOB.
- => prot_P27361 in the extracellular. prot_P27361_exchange, encoded by MAPK3.
- => prot_P27448 in the extracellular. prot_P27448_exchange, encoded by MARK3.
- => prot_P27449 in the extracellular. prot_P27449_exchange, encoded by ATP6V0C.
- => prot_P27469 in the extracellular. prot_P27469_exchange, encoded by G0S2.
- => prot_P27707 in the extracellular. prot_P27707_exchange, encoded by DCK.
- => prot_P27708 in the extracellular. prot_P27708_exchange, encoded by CAD.
- => prot_P27986 in the extracellular. prot_P27986_exchange, encoded by PIK3R1.
- => prot_P27987 in the extracellular. prot_P27987_exchange, encoded by ITPKB.
- => prot_P28330 in the extracellular. prot_P28330_exchange, encoded by ACADL.
- => prot_P28331 in the extracellular. prot_P28331_exchange, encoded by NDUFS1.
- => prot_P28340 in the extracellular. prot_P28340_exchange, encoded by POLD1.
- => prot_P28482 in the extracellular. prot_P28482_exchange, encoded by MAPK1.
- => prot_P28562 in the extracellular. prot_P28562_exchange, encoded by DUSP1.
- => prot_P28827 in the extracellular. prot_P28827_exchange, encoded by PTPRM.
- => prot_P28838 in the extracellular. prot_P28838_exchange, encoded by LAP3.
- => prot_P29074 in the extracellular. prot_P29074_exchange, encoded by PTPN4.
- => prot_P29218 in the extracellular. prot_P29218_exchange, encoded by IMPA1.
- => prot_P29317 in the extracellular. prot_P29317_exchange, encoded by EPHA2.
- => prot_P29323 in the extracellular. prot_P29323_exchange, encoded by EPHB2.
- => prot_P29350 in the extracellular. prot_P29350_exchange, encoded by PTPN6.
- => prot_P29401 in the extracellular. prot_P29401_exchange, encoded by TKT.
- => prot_P29474 in the extracellular. prot_P29474_exchange, encoded by NOS3.
- => prot_P29597 in the extracellular. prot_P29597_exchange, encoded by TYK2.
- => prot_P30038 in the extracellular. prot_P30038_exchange, encoded by ALDH4A1.
- => prot_P30041 in the extracellular. prot_P30041_exchange, encoded by PRDX6.
- => prot_P30043 in the extracellular. prot_P30043_exchange, encoded by BLVRB.
- => prot_P30044 in the extracellular. prot_P30044_exchange, encoded by PRDX5.
- => prot_P30048 in the extracellular. prot_P30048_exchange, encoded by PRDX3.
- => prot_P30049 in the extracellular. prot_P30049_exchange, encoded by ATP5F1D.
- => prot_P30084 in the extracellular. prot_P30084_exchange, encoded by ECHS1.
- => prot_P30085 in the extracellular. prot_P30085_exchange, encoded by CMPK1.
- => prot_P30153 in the extracellular. prot_P30153_exchange, encoded by PPP2R1A.
- => prot_P30154 in the extracellular. prot_P30154_exchange, encoded by PPP2R1B.
- => prot_P30291 in the extracellular. prot_P30291_exchange, encoded by WEE1.
- => prot_P30304 in the extracellular. prot_P30304_exchange, encoded by CDC25A.
- => prot_P30305 in the extracellular. prot_P30305_exchange, encoded by CDC25B.
- => prot_P30307 in the extracellular. prot_P30307_exchange, encoded by CDC25C.
- => prot_P30519 in the extracellular. prot_P30519_exchange, encoded by HMOX2.
- => prot_P30520 in the extracellular. prot_P30520_exchange, encoded by ADSS2.
- => prot_P30566 in the extracellular. prot_P30566_exchange, encoded by ADSL.
- => prot_P30793 in the extracellular. prot_P30793_exchange, encoded by GCH1.
- => prot_P30837 in the extracellular. prot_P30837_exchange, encoded by ALDH1B1.
- => prot_P30838 in the extracellular. prot_P30838_exchange, encoded by ALDH3A1.
- => prot_P30876 in the extracellular. prot_P30876_exchange, encoded by POLR2B.
- => prot_P31040 in the extracellular. prot_P31040_exchange, encoded by SDHA.
- => prot_P31153 in the extracellular. prot_P31153_exchange, encoded by MAT2A.
- => prot_P31213 in the extracellular. prot_P31213_exchange, encoded by SRD5A2.
- => prot_P31321 in the extracellular. prot_P31321_exchange, encoded by PRKAR1B.
- => prot_P31350 in the extracellular. prot_P31350_exchange, encoded by RRM2.
- => prot_P31749 in the extracellular. prot_P31749_exchange, encoded by AKT1.
- => prot_P31751 in the extracellular. prot_P31751_exchange, encoded by AKT2.
- => prot_P31930 in the extracellular. prot_P31930_exchange, encoded by UQCRC1.
- => prot_P31937 in the extracellular. prot_P31937_exchange, encoded by HIBADH.
- => prot_P31939 in the extracellular. prot_P31939_exchange, encoded by ATIC.
- => prot_P32019 in the extracellular. prot_P32019_exchange, encoded by INPP5B.
- => prot_P32119 in the extracellular. prot_P32119_exchange, encoded by PRDX2.
- => prot_P32189 in the extracellular. prot_P32189_exchange, encoded by GK.
- => prot_P32320 in the extracellular. prot_P32320_exchange, encoded by CDA.
- => prot_P32321 in the extracellular. prot_P32321_exchange, encoded by DCTD.
- => prot_P32322 in the extracellular. prot_P32322_exchange, encoded by PYCR1.
- => prot_P32929 in the extracellular. prot_P32929_exchange, encoded by CTH.
- => prot_P33121 in the extracellular. prot_P33121_exchange, encoded by ACSL1.
- => prot_P33316 in the extracellular. prot_P33316_exchange, encoded by DUT.
- => prot_P33908 in the extracellular. prot_P33908_exchange, encoded by MAN1A1.
- => prot_P33981 in the extracellular. prot_P33981_exchange, encoded by TTK.
- => prot_P34059 in the extracellular. prot_P34059_exchange, encoded by GALNS.
- => prot_P34896 in the extracellular. prot_P34896_exchange, encoded by SHMT1.
- => prot_P34897 in the extracellular. prot_P34897_exchange, encoded by SHMT2.
- => prot_P34925 in the extracellular. prot_P34925_exchange, encoded by RYK.
- => prot_P34949 in the extracellular. prot_P34949_exchange, encoded by MPI.
- => prot_P35236 in the extracellular. prot_P35236_exchange, encoded by PTPN7.
- => prot_P35269 in the extracellular. prot_P35269_exchange, encoded by GTF2F1.
- => prot_P35270 in the extracellular. prot_P35270_exchange, encoded by SPR.
- => prot_P35354 in the extracellular. prot_P35354_exchange, encoded by PTGS2.
- => prot_P35475 in the extracellular. prot_P35475_exchange, encoded by IDUA.
- => prot_P35573 in the extracellular. prot_P35573_exchange, encoded by AGL.
- => prot_P35610 in the extracellular. prot_P35610_exchange, encoded by SOAT1.
- => prot_P35658 in the extracellular. prot_P35658_exchange, encoded by NUP214.
- => prot_P35790 in the extracellular. prot_P35790_exchange, encoded by CHKA.
- => prot_P35813 in the extracellular. prot_P35813_exchange, encoded by PPM1A.
- => prot_P35914 in the extracellular. prot_P35914_exchange, encoded by HMGCL.
- => prot_P36507 in the extracellular. prot_P36507_exchange, encoded by MAP2K2.
- => prot_P36542 in the extracellular. prot_P36542_exchange, encoded by ATP5F1C.
- => prot_P36543 in the extracellular. prot_P36543_exchange, encoded by ATP6V1E1.
- => prot_P36551 in the extracellular. prot_P36551_exchange, encoded by CPOX.
- => prot_P36871 in the extracellular. prot_P36871_exchange, encoded by PGM1.
- => prot_P36873 in the extracellular. prot_P36873_exchange, encoded by PPP1CC.
- => prot_P36894 in the extracellular. prot_P36894_exchange, encoded by BMPR1A.
- => prot_P36896 in the extracellular. prot_P36896_exchange, encoded by ACVR1B.
- => prot_P36897 in the extracellular. prot_P36897_exchange, encoded by TGFBR1.
- => prot_P36954 in the extracellular. prot_P36954_exchange, encoded by POLR2I.
- => prot_P36956 in the extracellular. prot_P36956_exchange, encoded by SREBF1.
- => prot_P36957 in the extracellular. prot_P36957_exchange, encoded by DLST.
- => prot_P36969 in the extracellular. prot_P36969_exchange, encoded by GPX4.
- => prot_P37059 in the extracellular. prot_P37059_exchange, encoded by HSD17B2.
- => prot_P37173 in the extracellular. prot_P37173_exchange, encoded by TGFBR2.
- => prot_P37198 in the extracellular. prot_P37198_exchange, encoded by NUP62.
- => prot_P37268 in the extracellular. prot_P37268_exchange, encoded by FDFT1.
- => prot_P37287 in the extracellular. prot_P37287_exchange, encoded by PIGA.
- => prot_P37837 in the extracellular. prot_P37837_exchange, encoded by TALDO1.
- => prot_P38117 in the extracellular. prot_P38117_exchange, encoded by ETFB.
- => prot_P38571 in the extracellular. prot_P38571_exchange, encoded by LIPA.
- => prot_P38606 in the extracellular. prot_P38606_exchange, encoded by ATP6V1A.
- => prot_P39656 in the extracellular. prot_P39656_exchange, encoded by DDOST.
- => prot_P40261 in the extracellular. prot_P40261_exchange, encoded by NNMT.
- => prot_P40925 in the extracellular. prot_P40925_exchange, encoded by MDH1.
- => prot_P40926 in the extracellular. prot_P40926_exchange, encoded by MDH2.
- => prot_P40937 in the extracellular. prot_P40937_exchange, encoded by RFC5.
- => prot_P40939 in the extracellular. prot_P40939_exchange, encoded by HADHA.
- => prot_P41227 in the extracellular. prot_P41227_exchange, encoded by NAA10.
- => prot_P41236 in the extracellular. prot_P41236_exchange, encoded by PPP1R2.
- => prot_P41240 in the extracellular. prot_P41240_exchange, encoded by CSK.
- => prot_P41247 in the extracellular. prot_P41247_exchange, encoded by PNPLA4.
- => prot_P41250 in the extracellular. prot_P41250_exchange, encoded by GARS1.
- => prot_P41252 in the extracellular. prot_P41252_exchange, encoded by IARS1.
- => prot_P41279 in the extracellular. prot_P41279_exchange, encoded by MAP3K8.
- => prot_P41743 in the extracellular. prot_P41743_exchange, encoded by PRKCI.
- => prot_P42126 in the extracellular. prot_P42126_exchange, encoded by ECI1.
- => prot_P42285 in the extracellular. prot_P42285_exchange, encoded by MTREX.
- => prot_P42330 in the extracellular. prot_P42330_exchange, encoded by AKR1C3.
- => prot_P42336 in the extracellular. prot_P42336_exchange, encoded by PIK3CA.
- => prot_P42338 in the extracellular. prot_P42338_exchange, encoded by PIK3CB.
- => prot_P42356 in the extracellular. prot_P42356_exchange, encoded by PI4KA.
- => prot_P42681 in the extracellular. prot_P42681_exchange, encoded by TXK.
- => prot_P42684 in the extracellular. prot_P42684_exchange, encoded by ABL2.
- => prot_P42685 in the extracellular. prot_P42685_exchange, encoded by FRK.
- => prot_P42765 in the extracellular. prot_P42765_exchange, encoded by ACAA2.
- => prot_P42898 in the extracellular. prot_P42898_exchange, encoded by MTHFR.
- => prot_P43034 in the extracellular. prot_P43034_exchange, encoded by PAFAH1B1.
- => prot_P43155 in the extracellular. prot_P43155_exchange, encoded by CRAT.
- => prot_P43234 in the extracellular. prot_P43234_exchange, encoded by CTSO.
- => prot_P43235 in the extracellular. prot_P43235_exchange, encoded by CTSK.
- => prot_P43251 in the extracellular. prot_P43251_exchange, encoded by BTD.
- => prot_P43304 in the extracellular. prot_P43304_exchange, encoded by GPD2.
- => prot_P43353 in the extracellular. prot_P43353_exchange, encoded by ALDH3B1.
- => prot_P43378 in the extracellular. prot_P43378_exchange, encoded by PTPN9.
- => prot_P43405 in the extracellular. prot_P43405_exchange, encoded by SYK.
- => prot_P43490 in the extracellular. prot_P43490_exchange, encoded by NAMPT.
- => prot_P45954 in the extracellular. prot_P45954_exchange, encoded by ACADSB.
- => prot_P45983 in the extracellular. prot_P45983_exchange, encoded by MAPK8.
- => prot_P45984 in the extracellular. prot_P45984_exchange, encoded by MAPK9.
- => prot_P45985 in the extracellular. prot_P45985_exchange, encoded by MAP2K4.
- => prot_P46019 in the extracellular. prot_P46019_exchange, encoded by PHKA2.
- => prot_P46734 in the extracellular. prot_P46734_exchange, encoded by MAP2K3.
- => prot_P46926 in the extracellular. prot_P46926_exchange, encoded by GNPDA1.
- => prot_P46976 in the extracellular. prot_P46976_exchange, encoded by GYG1.
- => prot_P46977 in the extracellular. prot_P46977_exchange, encoded by STT3A.
- => prot_P47712 in the extracellular. prot_P47712_exchange, encoded by PLA2G4A.
- => prot_P47895 in the extracellular. prot_P47895_exchange, encoded by ALDH1A3.
- => prot_P47897 in the extracellular. prot_P47897_exchange, encoded by QARS1.
- => prot_P47985 in the extracellular. prot_P47985_exchange, encoded by UQCRFS1.
- => prot_P48047 in the extracellular. prot_P48047_exchange, encoded by ATP5PO.
- => prot_P48163 in the extracellular. prot_P48163_exchange, encoded by ME1.
- => prot_P48200 in the extracellular. prot_P48200_exchange, encoded by IREB2.
- => prot_P48201 in the extracellular. prot_P48201_exchange, encoded by ATP5MC3.
- => prot_P48426 in the extracellular. prot_P48426_exchange, encoded by PIP4K2A.
- => prot_P48449 in the extracellular. prot_P48449_exchange, encoded by LSS.
- => prot_P48454 in the extracellular. prot_P48454_exchange, encoded by PPP3CC.
- => prot_P48506 in the extracellular. prot_P48506_exchange, encoded by GCLC.
- => prot_P48507 in the extracellular. prot_P48507_exchange, encoded by GCLM.
- => prot_P48637 in the extracellular. prot_P48637_exchange, encoded by GSS.
- => prot_P48651 in the extracellular. prot_P48651_exchange, encoded by PTDSS1.
- => prot_P48728 in the extracellular. prot_P48728_exchange, encoded by AMT.
- => prot_P48729 in the extracellular. prot_P48729_exchange, encoded by CSNK1A1.
- => prot_P48730 in the extracellular. prot_P48730_exchange, encoded by CSNK1D.
- => prot_P48735 in the extracellular. prot_P48735_exchange, encoded by IDH2.
- => prot_P49005 in the extracellular. prot_P49005_exchange, encoded by POLD2.
- => prot_P49137 in the extracellular. prot_P49137_exchange, encoded by MAPKAPK2.
- => prot_P49189 in the extracellular. prot_P49189_exchange, encoded by ALDH9A1.
- => prot_P49247 in the extracellular. prot_P49247_exchange, encoded by RPIA.
- => prot_P49326 in the extracellular. prot_P49326_exchange, encoded by FMO5.
- => prot_P49327 in the extracellular. prot_P49327_exchange, encoded by FASN.
- => prot_P49336 in the extracellular. prot_P49336_exchange, encoded by CDK8.
- => prot_P49354 in the extracellular. prot_P49354_exchange, encoded by FNTA.
- => prot_P49356 in the extracellular. prot_P49356_exchange, encoded by FNTB.
- => prot_P49366 in the extracellular. prot_P49366_exchange, encoded by DHPS.
- => prot_P49411 in the extracellular. prot_P49411_exchange, encoded by TUFM.
- => prot_P49419 in the extracellular. prot_P49419_exchange, encoded by ALDH7A1.
- => prot_P49441 in the extracellular. prot_P49441_exchange, encoded by INPP1.
- => prot_P49585 in the extracellular. prot_P49585_exchange, encoded by PCYT1A.
- => prot_P49588 in the extracellular. prot_P49588_exchange, encoded by AARS1.
- => prot_P49589 in the extracellular. prot_P49589_exchange, encoded by CARS1.
- => prot_P49591 in the extracellular. prot_P49591_exchange, encoded by SARS1.
- => prot_P49593 in the extracellular. prot_P49593_exchange, encoded by PPM1F.
- => prot_P49641 in the extracellular. prot_P49641_exchange, encoded by MAN2A2.
- => prot_P49674 in the extracellular. prot_P49674_exchange, encoded by CSNK1E.
- => prot_P49748 in the extracellular. prot_P49748_exchange, encoded by ACADVL.
- => prot_P49753 in the extracellular. prot_P49753_exchange, encoded by ACOT2.
- => prot_P49759 in the extracellular. prot_P49759_exchange, encoded by CLK1.
- => prot_P49760 in the extracellular. prot_P49760_exchange, encoded by CLK2.
- => prot_P49761 in the extracellular. prot_P49761_exchange, encoded by CLK3.
- => prot_P49790 in the extracellular. prot_P49790_exchange, encoded by NUP153.
- => prot_P49792 in the extracellular. prot_P49792_exchange, encoded by RANBP2.
- => prot_P49821 in the extracellular. prot_P49821_exchange, encoded by NDUFV1.
- => prot_P49842 in the extracellular. prot_P49842_exchange, encoded by WHR1.
- => prot_P49895 in the extracellular. prot_P49895_exchange, encoded by DIO1.
- => prot_P49902 in the extracellular. prot_P49902_exchange, encoded by NT5C2.
- => prot_P49914 in the extracellular. prot_P49914_exchange, encoded by MTHFS.
- => prot_P49915 in the extracellular. prot_P49915_exchange, encoded by GMPS.
- => prot_P49961 in the extracellular. prot_P49961_exchange, encoded by ENTPD1.
- => prot_P50053 in the extracellular. prot_P50053_exchange, encoded by KHK.